AGORA2 Lactobacillus paracasei subsp paracasei Lpp225: Pyrimidine catabolism
Organism: Lactobacillus paracasei subsp paracasei Lpp225
8 reactions and 11 genes.
Reactions are grouped by the subsystem they have in other AGORA2 strains.

1. ATP:2-deoxy-5-hydroxymethylcytidine-5-diphosphate phosphotransferase (2DOHMC5DPT)
   2-Deoxy-5-hydroxymethylcytidine-5-diphosphate + ATP <-> 2-Deoxy-5-hydroxymethylcytidine-5-triphosphate + ADP  (cytoplasm)
   Genes: WP_003563911.1

2. dCMP deaminase irreversible (DCMPDAi)
   dCMP + H2O + H+ -> dUMP + Ammonium  (cytoplasm)
   Genes: LPP225_RS13335

3. dCTP aminohydrolase (dUMP-forming) (DCTPAH)
   dCTP + 2 H2O -> dUMP + Ammonium + Diphosphate  (cytoplasm)
   Genes: LPP225_RS13470 or WP_003570376.1

4. Deoxycytidine Deaminase (DCYTD), EC 3.5.4.5
   Deoxycytidine + H2O + H+ -> Deoxyuridine + Ammonium  (cytoplasm)
   Genes: LPP225_RS13470 or WP_003570376.1 or LPP225_RS04675

5. DUTP Diphosphatase (DUTPDP), EC 3.6.1.-, 3.6.1.23, 3.6.1.9
   dUTP + H2O -> dUMP + H+ + Diphosphate  (cytoplasm)
   Genes: WP_016388386.1 or LPP225_RS03845 or LPP225_RS05460 or WP_003564150.1

6. Cytidine Deaminase (CYTD), EC 3.5.4.5
   Cytidine + H2O + H+ -> Ammonium + Uridine  (cytoplasm)
   Genes: WP_003570376.1 or LPP225_RS13470 or LPP225_RS04675

7. Pyrimidine-Nucleoside Phosphorylase (Uracil) (PYNP2r), EC 2.4.2.2, 2.4.2.3
   phosphate + Uridine <-> alpha-D-Ribose 1-phosphate + uracil  (cytoplasm)
   Genes: WP_016372824.1 or LPP225_RS09275

8. pyrimidine nucleoside phosphorylase cytosine (PYNP1r), EC 2.4.2.2
   cytosine + alpha-D-Ribose 1-phosphate <-> Cytidine + phosphate  (cytoplasm)
   Genes: LPP225_RS09275 or WP_016372824.1